A KEGG organism pathway
Organism: Clostridioides difficile 630Derm (Prokaryotes > Bacteria > Clostridia > Clostridioides)
Genes are placed on KEGG's reference pathway by orthology. The organism may not use every step.

Reaction sequence 1 (genes listed for only part of it):
1) Glycine + Lipoylprotein <=> [Protein]-S8-aminomethyldihydrolipoyllysine + CO2 (R03425, EC 1.4.4.2). Catalysed by glycine cleavage system P protein (glycine dehydrogenase) subunit 1: gcvTPA (CD630DERM_16570); glycine cleavage system P protein (glycine dehydrogenase) subunit 2: gcvPB (CD630DERM_16580).
2) [Protein]-S8-aminomethyldihydrolipoyllysine + Tetrahydrofolate <=> Dihydrolipoylprotein + 5,10-Methylenetetrahydrofolate + Ammonia. Reaction R04125. No gene is listed for this step.
3) Dihydrolipoylprotein <=> Lipoylprotein. Dihydrolipoylprotein + NAD+ <=> Lipoylprotein + NADH + H+ (R03815, EC 1.8.1.4). Catalysed by dihydrolipoyl dehydrogenase: acoL (CD630DERM_00390), CD630DERM_07230.
4) From the substrate of step 2: Glycine + Tetrahydrofolate => Ammonia + 5,10-Methylenetetrahydrofolate. Glycine + Tetrahydrofolate + NAD+ <=> 5,10-Methylenetetrahydrofolate + Ammonia + CO2 + NADH + H+ (R01221, EC 1.4.1.27). Catalysed by glycine cleavage system P protein (glycine dehydrogenase) subunit 1: gcvTPA; glycine cleavage system P protein (glycine dehydrogenase) subunit 2: gcvPB; dihydrolipoyl dehydrogenase: acoL, CD630DERM_07230; glycine cleavage system H protein: gcvH (CD630DERM_07290).

Further reactions:
Octanoyl-[acp] => [Glycine cleavage system H]-N6-octanoyl-L-lysine. Octanoyl-[acp] + Glycine cleavage system H <=> [Glycine cleavage system H]-N6-octanoyl-L-lysine + Acyl-carrier protein (R12428, EC 2.3.1.181). Catalysed by lipoyl(octanoyl) transferase: CD630DERM_07330.
[Dihydrolipoyllysine-residue acetyltransferase] S-acetyldihydrolipoyllysine => Acetyl-CoA + Enzyme N6-(dihydrolipoyl)lysine. Acetyl-CoA + Enzyme N6-(dihydrolipoyl)lysine <=> CoA + [Dihydrolipoyllysine-residue acetyltransferase] S-acetyldihydrolipoyllysine (R02569, EC 2.3.1.12). Catalysed by pyruvate dehydrogenase E2 component (dihydrolipoyllysine-residue acetyltransferase): acoC (CD630DERM_00380).
Enzyme N6-(dihydrolipoyl)lysine <=> Enzyme N6-(lipoyl)lysine. Enzyme N6-(dihydrolipoyl)lysine + NAD+ <=> Enzyme N6-(lipoyl)lysine + NADH + H+ (R07618, EC 1.8.1.4). Catalysed by dihydrolipoyl dehydrogenase: acoL, CD630DERM_07230.
[Glycine cleavage system H]-N6-octanoyl-L-lysine <=> Dihydrolipoylprotein (R12691). Catalysed by lipoyl synthase: CD630DERM_07310; lipoyl synthase: CD630DERM_07320.
(R)-Lipoate => Lipoyl-AMP. ATP + (R)-Lipoate <=> Diphosphate + Lipoyl-AMP (R07770, EC 6.3.1.20). Catalysed by lipoate---protein ligase: CD630DERM_00460, lplA (CD630DERM_16540).
Octanoic acid => [Lipoyl-carrier protein E2]-N6-octanoyl-L-lysine. ATP + Octanoic acid + Lipoyl-carrier protein E2 <=> [Lipoyl-carrier protein E2]-N6-octanoyl-L-lysine + AMP + Diphosphate (R12429, EC 6.3.1.20). Catalysed by lipoate---protein ligase: CD630DERM_00460, lplA.
(R)-Lipoate => Lipoylprotein. ATP + (R)-Lipoate + Glycine cleavage system H <=> Lipoylprotein + AMP + Diphosphate (R12433, EC 6.3.1.20). Catalysed by lipoate---protein ligase: CD630DERM_00460, lplA.
Dihydrolipoate => Dihydrolipoyl-AMP. ATP + Dihydrolipoate <=> Dihydrolipoyl-AMP + Diphosphate (R12434). Catalysed by lipoate---protein ligase: CD630DERM_00460, lplA.
(R)-Lipoate => Enzyme N6-(lipoyl)lysine. ATP + (R)-Lipoate + Lipoyl-carrier protein E2 <=> Enzyme N6-(lipoyl)lysine + AMP + Diphosphate (R12449, EC 6.3.1.20). Catalysed by lipoate---protein ligase: CD630DERM_00460, lplA.

Compounds on the reference map, across all species:
CO2; Ammonia; Pyruvate; Acetyl-CoA; 2-Oxoglutarate; Glycine; Thiamin diphosphate; Succinyl-CoA; Tetrahydrofolate; 3-Methyl-2-oxobutanoic acid; 5,10-Methylenetetrahydrofolate; 4-Methyl-2-oxopentanoate; 2-Oxoadipate; Glutaryl-CoA; 2-Methylpropanoyl-CoA; (S)-3-Methyl-2-oxopentanoic acid; [Protein]-S8-aminomethyldihydrolipoyllysine; Octanoyl-CoA; Lipoylprotein; Dihydrolipoate; 3-Methylbutanoyl-CoA; Dihydrolipoylprotein; 2-(alpha-Hydroxyethyl)thiamine diphosphate; 3-Carboxy-1-hydroxypropyl-ThPP; Octanoyl-[acp]; [Dihydrolipoyllysine-residue succinyltransferase] S-glutaryldihydrolipoyllysine; Octanoic acid; Enzyme N6-(lipoyl)lysine; Enzyme N6-(dihydrolipoyl)lysine; 3-Methyl-1-hydroxybutyl-ThPP; [Dihydrolipoyllysine-residue (2-methylpropanoyl)transferase] S-(3-methylbutanoyl)dihydrolipoyllysine; 2-Methyl-1-hydroxypropyl-ThPP; [Dihydrolipoyllysine-residue (2-methylpropanoyl)transferase] S-(2-methylpropanoyl)dihydrolipoyllysine; 2-Methyl-1-hydroxybutyl-ThPP; [Dihydrolipoyllysine-residue (2-methylpropanoyl)transferase] S-(2-methylbutanoyl)dihydrolipoyllysine; (S)-2-Methylbutanoyl-CoA; Lipoyl-AMP; (R)-Lipoate; [Dihydrolipoyllysine-residue succinyltransferase] S-succinyldihydrolipoyllysine; [Dihydrolipoyllysine-residue acetyltransferase] S-acetyldihydrolipoyllysine; [Glycine cleavage system H]-N6-octanoyl-L-lysine; [Lipoyl-carrier protein E2]-N6-octanoyl-L-lysine; Dihydrolipoyl-AMP; 4-Carboxy-1-hydroxybutyryl-ThPP

This pathway is Lipoic acid metabolism - Clostridioides difficile 630Derm.
KEGG pathway pdf00785
Class: Metabolism > Metabolism of cofactors and vitamins

Modules complete in this genome:
Pyruvate oxidation, pyruvate => acetyl-CoA (M00307)

Related pathways:
Citrate cycle (TCA cycle); Fatty acid biosynthesis; Glycine, serine and threonine metabolism; Valine, leucine and isoleucine degradation; Lysine degradation; Pyruvate metabolism
